One subsystem of AGORA2 Bacillus cereus B4264, a genome-scale metabolic model of Bacillus cereus B4264, version 2.01: 36 reactions and 65 genes.

- H2O + Salicin 6-phosphate => 2-(Hydroxymethyl)phenol + D-Glucose 6-phosphate in the cytosol. 6-phospho-beta-glucosidase (EC 3.2.1.86), encoded by WP_000145762.1 or BCB4264_RS26250.
- D-Glucose 6-phosphate <=> beta-D-glucose 6-phosphate in the cytosol. alpha-D-Glucose 6-phosphate ketol-isomerase (EC 5.3.1.9), encoded by WP_000103654.1 or BCB4264_RS24795.
- beta-D-glucose 6-phosphate <=> D-Fructose 6-phosphate in the cytosol. beta-D-Glucose 6-phosphate ketol-isomerase (EC 5.3.1.9), encoded by BCB4264_RS24795 or WP_000103654.1.
- ATP + D-Fructose 6-phosphate => ADP + D-Fructose 1,6-bisphosphate + H+ in the cytosol. Phosphofructokinase (EC 2.7.1.11), encoded by 405532.5.4560_22.peg.
- D-Fructose 1,6-bisphosphate <=> Dihydroxyacetone phosphate + Glyceraldehyde 3-phosphate in the cytosol. Fructose-Bisphosphate Aldolase (EC 4.1.2.13), encoded by 405532.5.5281_5.peg.
- Dihydroxyacetone phosphate <=> Glyceraldehyde 3-phosphate in the cytosol. Triose-Phosphate Isomerase (EC 5.3.1.1), encoded by 405532.5.5076_45.peg.
- Glyceraldehyde 3-phosphate + H2O + NADP+ => 3-Phospho-D-glycerate + 2 H+ + NADPH in the cytosol. glyceraldehyde-3-phosphate dehydrogenase (NADP+) irreversible, encoded by BCB4264_RS04510.
- 3-Phospho-D-glycerate + ATP <=> 3-Phospho-D-glyceroyl phosphate + ADP in the cytosol. Phosphoglycerate Kinase (EC 2.7.2.3), encoded by 405532.5.5077_30.peg.
- 3-Phospho-D-glyceroyl phosphate <=> 2,3-bisphosphonato-D-glycerate(5-) + H+ in the cytosol. Diphosphoglyceromutase (EC 5.4.2.4), encoded by BCB4264_RS21580.
- Glyceraldehyde 3-phosphate + NAD+ + phosphate <=> 3-Phospho-D-glyceroyl phosphate + H+ + NADH in the cytosol. Glyceraldehyde-3-Phosphate Dehydrogenase (EC 1.2.1.12, 1.2.1.59), no gene assigned.
- Glyceraldehyde 3-phosphate + NADP+ + phosphate <=> 3-Phospho-D-glyceroyl phosphate + H+ + NADPH in the cytosol. D-Glyceraldehyde-3-phosphate:NADP+ oxidoreductase(phosphorylating) (EC 1.2.1.13, 1.2.1.59), encoded by 405532.5.4544_15.peg or 405532.5.797_12.peg.
- D-Glycerate 2-phosphate <=> 3-Phospho-D-glycerate in the cytosol. Phosphoglycerate Mutase (EC 5.4.2.1, 5.4.2.11, 5.4.2.12), encoded by 405532.5.2314_33.peg or 405532.5.5075_34.peg.
- D-Fructose 1,6-bisphosphate + H2O => D-Fructose 6-phosphate + phosphate in the cytosol. Fructose-Bisphosphatase (EC 3.1.3.11), encoded by 405532.5.4930_10.peg or 405532.5.5279_10.peg.
- D-Glucose 6-phosphate <=> D-Fructose 6-phosphate in the cytosol. Glucose-6-Phosphate Isomerase (EC 5.3.1.9), encoded by 405532.5.4855_27.peg.
- D-Glucose 1-phosphate <=> D-Glucose 6-phosphate in the cytosol. Phosphoglucomutase (EC 5.4.2.2, 5.4.2.5, 5.4.2.8), encoded by WP_001104221.1.
- H2O + Salicin 6-phosphate => 2-(Hydroxymethyl)phenol + beta-D-glucose 6-phosphate in the cytosol. Salicin 6 phosphate glucohydrolase (EC 3.2.1.86), encoded by (BCB4264_RS26250 or WP_000145762.1) or (WP_000145762.1 or BCB4264_RS26250).
- Arbutin 6-phosphate + H2O => D-Glucose 6-phosphate + Hydroquinone in the cytosol. Arbutin 6-phosphate glucohydrolase (EC 3.2.1.86), encoded by WP_000145762.1 or BCB4264_RS26250.
- Arbutin 6-phosphate + H2O => beta-D-glucose 6-phosphate + Hydroquinone in the cytosol. Arbutin 6-phosphate glucohydrolase (EC 3.2.1.86), encoded by (BCB4264_RS26250 or WP_000145762.1) or (BCB4264_RS26250 or WP_000145762.1).
- Ethanol + NAD+ <=> Acetaldehyde + H+ + NADH in the cytosol. alcohol dehydrogenase (ethanol) (EC 1.1.1.1, 1.1.1.71), encoded by (WP_000645269.1 or WP_001158672.1 or BCB4264_RS22105 or BCB4264_RS11085 or WP_000438840.1 or WP_000644548.1 or WP_000901743.1 or BCB4264_RS13160) or (BCB4264_RS13160 or WP_000901743.1 or WP_000644548.1 or WP_000438840.1 or BCB4264_RS11085 or WP_000645269.1 or WP_001158672.1 or BCB4264_RS22105).
- Acetaldehyde + H2O + NAD+ => Acetate + 2 H+ + NADH in the cytosol. Aldehyde Dehydrogenase (Acetaldehyde, NAD) (EC 1.2.1.3, 1.2.1.5), encoded by BCB4264_RS06620 or WP_000920973.1 or WP_000716459.1 or WP_000080281.1 or WP_000028378.1 or BCB4264_RS18005.
- Acetate + ATP + CoA => Acetyl-CoA + AMP + Diphosphate in the cytosol. Acetyl Coenzyme A Synthetase (EC 6.2.1.1), encoded by BCB4264_RS23525.
- S-Acetyldihydrolipoamide + CoA <=> Acetyl-CoA + dihydrolipoamide in the cytosol. pyruvate dehydrogenase (dihydrolipoamide) reversible (EC 2.3.1.12), encoded by BCB4264_RS20030 or BCB4264_RS13710.
- dihydrolipoamide + NAD+ => H+ + lipoamide + NADH in the cytosol. pyruvate dehydrogenase (dihydrolipoamide dehydrogenase) (EC 1.8.1.4), encoded by BCB4264_RS21035 or BCB4264_RS20025 or BCB4264_RS13705.
- Acetaldehyde + Thiamine diphosphate <=> Hydroxy ethyl Thiamin diphosphate in the cytosol. Thiamin diphosphate carboxylase, encoded by BCB4264_RS12055 or BCB4264_RS12055.
- D-Glyceraldehyde + H2O + NAD+ => D-glycerate + 2 H+ + NADH in the cytosol. aldehyde dehydrogenase D glyceraldehyde NAD, encoded by WP_000920973.1 or BCB4264_RS06620 or WP_000080281.1 or WP_000028378.1 or BCB4264_RS18005 or WP_000716459.1.
- 6-Phospho-beta-D-glucosyl-(1,4)-D-glucose + H2O => D-Glucose 6-phosphate + D-glucose in the cytosol. 6-phospho-beta-glucosidase (EC 3.2.1.86), encoded by (BCB4264_RS26250 or WP_000145762.1) or (WP_000145762.1 or BCB4264_RS26250).
- ATP + D-glucose => ADP + D-Glucose 6-phosphate + H+ in the cytosol. Hexokinase (D-Glucose:ATP) (EC 2.7.1.1, 2.7.1.2), encoded by WP_000391701.1 or BCB4264_RS21560.
- D-Glycerate 2-phosphate <=> H2O + Phosphoenolpyruvate in the cytosol. Enolase (EC 4.2.1.11), encoded by 405532.5.5074_3.peg.
- ADP + H+ + Phosphoenolpyruvate => ATP + Pyruvate in the cytosol. Pyruvate Kinase (EC 2.7.1.40), encoded by 405532.5.3198_36.peg or 405532.5.4559_36.peg.
- L-lactate + NAD+ <=> H+ + NADH + Pyruvate in the cytosol. L-Lactate Dehydrogenase (EC 1.1.1.27), encoded by (WP_000820649.1 or WP_000715321.1 or BCB4264_RS24650 or BCB4264_RS09490 or BCB4264_RS25345 or WP_000715339.1) or (WP_000715321.1 or WP_000820649.1 or BCB4264_RS24650 or BCB4264_RS25345 or WP_000715339.1 or BCB4264_RS09490).
- ATP + H2O + Pyruvate => AMP + 2 H+ + Phosphoenolpyruvate + phosphate in the cytosol. phosphoenolpyruvate synthase (EC 2.7.9.2), encoded by BCB4264_RS15310 or WP_000094184.1.
- ATP + D-Fructose 1-phosphate => ADP + D-Fructose 1,6-bisphosphate + H+ in the cytosol. fructose-1-phosphate kinase (EC 2.7.1.56), encoded by unknown gene and (BCB4264_RS18770 or WP_000640859.1).
- ATP + D-Glucose 1-phosphate + H+ => ADP alpha-D-glucoside(2-) + Diphosphate in the cytosol. glucose-1-phosphate adenylyltransferase (EC 2.7.7.27), encoded by BCB4264_RS24625 and (WP_000057604.1 or WP_000504167.1 or BCB4264_RS24630).
- ATP + beta D-glucose => ADP + beta-D-glucose 6-phosphate + H+ in the cytosol. ATPD-glucose 6-phosphotransferase (EC 2.7.1.1), encoded by BCB4264_RS21560 or WP_000391701.1.
- 3-Phospho-D-erythronate <=> H2O + Phosphoenol-4-deoxy-3-tetrulosonate in the cytosol. 3-Phospho-D-erythronate hydro-lyase, encoded by BCB4264_RS24550 or WP_000403304.1.
- ATP + D-Tagatose 6-phosphate => ADP + H+ + D-Tagatose 1,6-biphosphate in the cytosol. Phosphofructokinase (EC 2.7.1.11), encoded by (unknown gene and (BCB4264_RS18770 or WP_000640859.1)) or BCB4264_RS23200 or (WP_000148223.1 or BCB4264_RS00100 or BCB4264_RS00105) or WP_002084123.1.

Genes: WP_000145762.1, BCB4264_RS26250, BCB4264_RS23525, WP_000645269.1, WP_001158672.1, BCB4264_RS22105, BCB4264_RS11085, WP_000438840.1, WP_000644548.1, WP_000901743.1, BCB4264_RS13160, BCB4264_RS06620, WP_000920973.1, WP_000716459.1, WP_000080281.1, WP_000028378.1, BCB4264_RS18005, BCB4264_RS21580, BCB4264_RS04510, 405532.5.5074_3.peg, 405532.5.5281_5.peg, 405532.5.4930_10.peg, 405532.5.5279_10.peg, BCB4264_RS18770, WP_000640859.1, WP_000103654.1, BCB4264_RS24795, 405532.5.4544_15.peg, 405532.5.797_12.peg, BCB4264_RS24625, WP_000057604.1, WP_000504167.1, BCB4264_RS24630, WP_000391701.1, BCB4264_RS21560, WP_000820649.1, WP_000715321.1, BCB4264_RS24650, BCB4264_RS09490, BCB4264_RS25345, WP_000715339.1, BCB4264_RS20030, BCB4264_RS13710, BCB4264_RS21035, BCB4264_RS20025, BCB4264_RS13705, BCB4264_RS24550, WP_000403304.1, 405532.5.4560_22.peg, BCB4264_RS23200, WP_000148223.1, BCB4264_RS00100, BCB4264_RS00105, WP_002084123.1, 405532.5.4855_27.peg, 405532.5.5077_30.peg, 405532.5.2314_33.peg, 405532.5.5075_34.peg, WP_001104221.1, BCB4264_RS15310, WP_000094184.1, 405532.5.3198_36.peg, 405532.5.4559_36.peg, BCB4264_RS12055, 405532.5.5076_45.peg

Subsystem: Glycolysis/gluconeogenesis